One subsystem of denitrification_state (tracykuper/mimics), a genome-scale metabolic model of Pseudomonas aeruginosa UCBPP-PA14: 6 reactions and 15 genes.

- H2O + NADP + L-Glutamate -> NADPH + NH3 + 2-Oxoglutarate + H+ in the default. Glutamate dehydrogenase (NAD) (EC 1.4.1.13, 1.4.1.3, 1.4.1.4), encoded by gdhA. Rhea 15133, 15134; KEGG R00243, R00248; MetaNetX MNXR32818.
- Nitrate + Ubiquinol-8 -> H2O + Nitrite + Ubiquinone-8 in the default. Nitrate reductase (Ubiquinol-8) (EC 1.7.5.1, 1.7.99.4), encoded by napA or (narG and narH and narI and narJ). *PY 06/11/14 Changed rightarrow to rightarrow *JAB 04/16/14 - fixed ub8 ref; ASB 03/25/14 - tentative subsystem assignment
- 2 H+ + Nitrite + Cytochrome c2+ -> H2O + Cytochrome c3+ + NO in the default. nitrite reductase (NO forming) (EC 1.7.2.1), encoded by nirF and nirJ and nirL and nirS. KEGG R00783.
- 2 NO + Ubiquinol-8 -> H2O + Nitrous oxide + Ubiquinone-8 in the default. nitric-oxide reductase, encoded by norB and norC. *JAB 04/16/14 - fixed ub8 ref; ASB 03/25/14 - tentative subsystem assignment
- L-Histidine -> NH3 + Urocanate in the default. Histidase r (EC 4.3.1.3), encoded by hutH or PA14_67260. KEGG R01168; MetaNetX MNXR83116.
- H2O + CO2 -> H+ + H2CO3 in the default. HCO3 equilibration reaction (EC 4.2.1.1), encoded by cynT. Rhea 10748, 10749; KEGG R00132, R10092; MetaNetX MNXR2856.

Subsystem: Nitrogen metabolism